One subsystem of MegaModel for ASV00594;seqs=30734;samples=210 from 1 members (ModelSEED/MicrobiomeNotebooks), a genome-scale metabolic model of [Eubacterium] siraeum DSM 15702: 40 reactions and 22 genes.
The model file names no subsystems; reactions are grouped by the subsystem or pathway that their identifiers have in BiGG, VMH, KEGG or MetaCyc, so a group may be only a fragment of its pathway.

1. 3-oxoacyl-[acyl-carrier-protein] reductase (n-C4:0), EC 1.1.1.100
   Acetoacetyl-ACP + H+ + NADPH <-> (3R)-3-Hydroxyacyl-[acyl-carrier protein] + NADP+  (cytosol)
   Genes: 428128.7.peg.1236 or 428128.7.peg.1598 or 428128.7.peg.534 or 428128.7.peg.549

2. 3-hydroxyacyl-[acyl-carrier-protein] dehydratase (n-C4:0), EC 4.2.1.59
   (3R)-3-Hydroxyacyl-[acyl-carrier protein] -> But-2-enoyl-[acyl-carrier protein] + H2O  (cytosol)
   Genes: 428128.7.peg.1601

3. 3-oxoacyl-[acyl-carrier-protein] synthase (n-C10:0), EC 2.3.1.41
   Malonyl-[acyl-carrier protein] + Octanoyl-ACP (n-C8:0ACP) + H+ -> CO2 + 3-Oxodecanoyl-[acyl-carrier protein] + acyl carrier protein  (cytosol)
   Genes: 428128.7.peg.1596 and 428128.7.peg.1599

4. 3-oxoacyl-[acyl-carrier-protein] reductase (n-C10:0), EC 1.1.1.100
   3-Oxodecanoyl-[acyl-carrier protein] + H+ + NADPH <-> (R)-3-Hydroxydecanoyl-[acyl-carrier protein] + NADP+  (cytosol)
   Genes: 428128.7.peg.1236 or 428128.7.peg.1598 or 428128.7.peg.534 or 428128.7.peg.549

5. 3-hydroxyacyl-[acyl-carrier-protein] dehydratase (n-C10:0), EC 4.2.1.59
   (R)-3-Hydroxydecanoyl-[acyl-carrier protein] -> trans-Dec-2-enoyl-[acyl-carrier protein] + H2O  (cytosol)
   Genes: 428128.7.peg.1601

6. 3-oxoacyl-[acyl-carrier-protein] synthase (n-C12:0), EC 2.3.1.41
   Decanoyl-ACP (n-C10:0ACP) + H+ + Malonyl-[acyl-carrier protein] -> 3-Oxododecanoyl-[acyl-carrier protein] + acyl carrier protein + CO2  (cytosol)
   Genes: 428128.7.peg.1596 and 428128.7.peg.1599

7. 3-oxoacyl-[acyl-carrier-protein] reductase (n-C12:0), EC 1.1.1.100
   3-Oxododecanoyl-[acyl-carrier protein] + H+ + NADPH <-> (R)-3-Hydroxydodecanoyl-[acyl-carrier protein] + NADP+  (cytosol)
   Genes: 428128.7.peg.1236 or 428128.7.peg.1598 or 428128.7.peg.534 or 428128.7.peg.549

8. 3-hydroxyacyl-[acyl-carrier-protein] dehydratase (n-C12:0), EC 4.2.1.59
   (R)-3-Hydroxydodecanoyl-[acyl-carrier protein] -> trans-Dodec-2-enoyl-[acyl-carrier protein] + H2O  (cytosol)
   Genes: 428128.7.peg.1601

9. 3-oxoacyl-[acyl-carrier-protein] synthase (n-C14:0), EC 2.3.1.41
   Dodecanoyl-ACP (n-C12:0ACP) + H+ + Malonyl-[acyl-carrier protein] -> 3-Oxotetradecanoyl-[acyl-carrier protein] + acyl carrier protein + CO2  (cytosol)
   Genes: 428128.7.peg.1596 and 428128.7.peg.1599

10. 3-oxoacyl-[acyl-carrier-protein] reductase (n-C14:0), EC 1.1.1.100
   3-Oxotetradecanoyl-[acyl-carrier protein] + H+ + NADPH <-> (R)-3-Hydroxytetradecanoyl-[acyl-carrier protein] + NADP+  (cytosol)
   Genes: 428128.7.peg.1236 or 428128.7.peg.1598 or 428128.7.peg.534 or 428128.7.peg.549

11. 3-hydroxyacyl-[acyl-carrier-protein] dehydratase (n-C14:0), EC 4.2.1.59
   (R)-3-Hydroxytetradecanoyl-[acyl-carrier protein] -> trans-Tetradec-2-enoyl-[acyl-carrier protein] + H2O  (cytosol)
   Genes: 428128.7.peg.1601

12. 3-oxoacyl-[acyl-carrier-protein] synthase (n-C16:0), EC 2.3.1.41
   Myristoyl-ACP (n-C14:0ACP) + H+ + Malonyl-[acyl-carrier protein] -> 3-Oxohexadecanoyl-[acyl-carrier protein] + acyl carrier protein + CO2  (cytosol)
   Genes: 428128.7.peg.1596 and 428128.7.peg.1599

13. 3-oxoacyl-[acyl-carrier-protein] reductase (n-C16:0), EC 1.1.1.100
   3-Oxohexadecanoyl-[acyl-carrier protein] + H+ + NADPH <-> R-3-hydroxypalmitoyl-[acyl-carrier protein] + NADP+  (cytosol)
   Genes: 428128.7.peg.1236 or 428128.7.peg.1598 or 428128.7.peg.534 or 428128.7.peg.549

14. 3-hydroxyacyl-[acyl-carrier-protein] dehydratase (n-C16:0), EC 4.2.1.59
   R-3-hydroxypalmitoyl-[acyl-carrier protein] -> trans-Hexadec-2-enoyl-[acyl-carrier protein] + H2O  (cytosol)
   Genes: 428128.7.peg.1601

15. 3-oxoacyl-[acyl-carrier-protein] synthase (n-C18:0), EC 2.3.1.41
   Palmitoyl-ACP (n-C16:0ACP) + H+ + Malonyl-[acyl-carrier protein] -> 3-Oxooctadecanoyl-[acyl-carrier protein] + acyl carrier protein + CO2  (cytosol)
   Genes: 428128.7.peg.1596 and 428128.7.peg.1599

16. 3-oxoacyl-[acyl-carrier-protein] reductase (n-C18:0), EC 1.1.1.100
   3-Oxooctadecanoyl-[acyl-carrier protein] + H+ + NADPH <-> (R)-3-Hydroxyoctadecanoyl-[acyl-carrier protein] + NADP+  (cytosol)
   Genes: 428128.7.peg.1236 or 428128.7.peg.1598 or 428128.7.peg.534 or 428128.7.peg.549

17. 3-hydroxyacyl-[acyl-carrier-protein] dehydratase (n-C18:0), EC 4.2.1.59
   (R)-3-Hydroxyoctadecanoyl-[acyl-carrier protein] -> trans-octadec-2-enoyl-[acyl-carrier protein] + H2O  (cytosol)
   Genes: 428128.7.peg.1601

18. 3-oxoacyl-[acyl-carrier-protein] synthase (n-C6:0), EC 2.3.1.41
   Butyryl-ACP (n-C4:0ACP) + H+ + Malonyl-[acyl-carrier protein] -> 3-Oxohexanoyl-[acyl-carrier protein] + acyl carrier protein + CO2  (cytosol)
   Genes: 428128.7.peg.1596 and 428128.7.peg.1599

19. 3-oxoacyl-[acyl-carrier-protein] reductase (n-C6:0), EC 1.1.1.100
   3-Oxohexanoyl-[acyl-carrier protein] + H+ + NADPH <-> (R)-3-Hydroxyhexanoyl-[acyl-carrier protein] + NADP+  (cytosol)
   Genes: 428128.7.peg.1236 or 428128.7.peg.1598 or 428128.7.peg.534 or 428128.7.peg.549

20. 3-hydroxyacyl-[acyl-carrier-protein] dehydratase (n-C6:0), EC 4.2.1.59
   (R)-3-Hydroxyhexanoyl-[acyl-carrier protein] -> trans-Hex-2-enoyl-[acyl-carrier protein] + H2O  (cytosol)
   Genes: 428128.7.peg.1601

21. 3-oxoacyl-[acyl-carrier-protein] synthase (n-C8:0), EC 2.3.1.41
   Hexanoyl-ACP (n-C6:0ACP) + H+ + Malonyl-[acyl-carrier protein] -> 3-Oxooctanoyl-[acyl-carrier protein] + acyl carrier protein + CO2  (cytosol)
   Genes: 428128.7.peg.1596 and 428128.7.peg.1599

22. 3-oxoacyl-[acyl-carrier-protein] reductase (n-C8:0), EC 1.1.1.100
   3-Oxooctanoyl-[acyl-carrier protein] + H+ + NADPH <-> (R)-3-Hydroxyoctanoyl-[acyl-carrier protein] + NADP+  (cytosol)
   Genes: 428128.7.peg.1236 or 428128.7.peg.1598 or 428128.7.peg.534 or 428128.7.peg.549

23. 3-hydroxyacyl-[acyl-carrier-protein] dehydratase (n-C8:0), EC 4.2.1.59
   (R)-3-Hydroxyoctanoyl-[acyl-carrier protein] -> trans-Oct-2-enoyl-[acyl-carrier protein] + H2O  (cytosol)
   Genes: 428128.7.peg.1601

24. glucosamine-1-phosphate N-acetyltransferase, EC 2.3.1.157
   D-Glucosamine 1-phosphate + Acetyl-CoA -> N-Acetyl-D-glucosamine 1-phosphate + CoA + H+  (cytosol)
   Genes: 428128.7.1334_5_4.peg

25. UDP-N-Acetylglucosamine Diphosphorylase, EC 2.7.7.23
   N-Acetyl-D-glucosamine 1-phosphate + H+ + UTP -> Diphosphate + UDP-N-acetyl-alpha-D-glucosamine(2-)  (cytosol)
   Genes: 428128.7.1334_5_4.peg

26. UDP-N-acetylglucosamine:undecaprenylphosphate N-acetylglucosamine -1-phosphate transferase, EC 2.7.8.33
   UDP-N-acetyl-alpha-D-glucosamine(2-) + Undecaprenyl phosphate -> UMP + Undecaprenyl diphospho N-acetyl-glucosamine  (cytosol)

27. UDP-N-acetylglucosamine 2-epimerase, EC 5.1.3.14
   UDP-N-acetyl-alpha-D-glucosamine(2-) <-> UDP-N-acetyl-D-mannosamine  (cytosol)

28. UDP-N-acetylglucosamine-N-acetylmuramyl-(pentapeptide)pyrophosphoryl-undecaprenol N-acetylglucosamine transferase, EC 2.4.1.227
   UDP-N-acetyl-alpha-D-glucosamine(2-) + Undecaprenyl-diphospho-N-acetylmuramoyl-L-alanyl-D-glutamyl-meso-2,6-diaminopimeloyl-D-alanyl-D-alanine -> H+ + Undecaprenyl-diphospho-N-acetylmuramoyl-(N-acetylglucosamine)-L-ala-D-glu-meso-2,6-diaminopimeloyl-D-ala-D-ala + UDP  (cytosol)
   Genes: 428128.7.peg.2156

29. Glutamine-Fructose-6-Phosphate Transaminase, EC 2.6.1.16
   D-Fructose 6-phosphate + L-glutamine -> D-Glucosamine 6-phosphate + L-glutamate  (cytosol)
   Genes: 428128.7.1115.peg

30. phosphoglucosamine mutase, EC 5.4.2.10
   D-Glucosamine 1-phosphate <-> D-Glucosamine 6-phosphate  (cytosol)
   Genes: 428128.7.524_3.peg

31. glutamate racemase, EC 5.1.1.3
   D-Glutamate <-> L-glutamate  (cytosol)

32. DTDP-4-Dehydrorhamnose 3, 5-Epimerase, EC 5.1.3.13
   dTDP-4-dehydro-6-deoxy-alpha-D-glucose(2-) -> dTDP-4-dehydro-6-deoxy-L-mannose(2-)  (cytosol)
   Genes: 428128.7.peg.2345

33. UDP-N-acetylenolpyruvoylglucosamine reductase, EC 1.1.1.158
   H+ + NADPH + UDP-N-acetyl-3-O-(1-carboxyvinyl)-D-glucosamine -> NADP+ + UDP-N-acetylmuramate  (cytosol)
   Genes: 428128.7.peg.1442

34. UDP-N-acetylmuramoyl-L-alanine synthetase, EC 6.3.2.8
   UDP-N-acetylmuramate + L-alanine + ATP -> ADP + H+ + phosphate + UDP-N-acetylmuramoyl-L-alanine  (cytosol)
   Genes: 428128.7.peg.1161

35. UDP-N-acetylmuramoyl-L-alanyl-D-glutamate synthetase, EC 6.3.2.9
   UDP-N-acetylmuramoyl-L-alanine + ATP + D-Glutamate -> ADP + H+ + phosphate + UDP-N-acetylmuramoyl-L-alanyl-D-glutamate  (cytosol)
   Genes: 428128.7.peg.1251 and 428128.7.peg.1252

36. UDP-N-acetylmuramoyl-L-alanyl-D-glutamyl-meso-2,6-diaminopimelate synthetase, EC 6.3.2.13
   UDP-N-acetylmuramoyl-L-alanyl-D-glutamate + meso-2,6-Diaminoheptanedioate + ATP -> UDP-N-acetylmuramoyl-L-alanyl-D-gamma-glutamyl-meso-2,6-diaminopimelate + ADP + H+ + phosphate  (cytosol)
   Genes: 428128.7.peg.2153

37. UDP-N-acetylmuramoyl-L-alanyl-D-glutamyl-meso-2,6-diaminopimeloyl-D-alanyl-D-alanine synthetase, EC 6.3.2.15
   D-Alanyl-D-alanine + ATP + UDP-N-acetylmuramoyl-L-alanyl-D-gamma-glutamyl-meso-2,6-diaminopimelate -> ADP + H+ + phosphate + UDP-N-acetylmuramoyl-L-alanyl-D-glutamyl-meso-2,6-diaminopimeloyl-D-alanyl-D-alanine  (cytosol)
   Genes: 428128.7.peg.82

38. phospho-N-acetylmuramoyl-pentapeptide-transferase (meso-2,6-diaminopimelate), EC 2.7.8.13
   UDP-N-acetylmuramoyl-L-alanyl-D-glutamyl-meso-2,6-diaminopimeloyl-D-alanyl-D-alanine + Undecaprenyl phosphate -> Undecaprenyl-diphospho-N-acetylmuramoyl-L-alanyl-D-glutamyl-meso-2,6-diaminopimeloyl-D-alanyl-D-alanine + UMP  (cytosol)
   Genes: 428128.7.peg.2154

39. undecaprenyl-diphosphatase, EC 3.6.1.27
   H2O + Undecaprenyl diphosphate -> H+ + phosphate + Undecaprenyl phosphate  (cytosol)
   Genes: 428128.7.peg.1728

40. UDPgalactopyranose mutase, EC 5.4.99.9
   UDP-D-galactose(2-) -> UDP-D-galacto-1,4-furanose  (cytosol)
   Genes: 428128.7.peg.1955 or 428128.7.peg.2346

Genes: 428128.7.peg.1601, 428128.7.peg.1236, 428128.7.peg.1598, 428128.7.peg.534, 428128.7.peg.549, 428128.7.peg.1596, 428128.7.peg.1599, 428128.7.1334_5_4.peg, 428128.7.1115.peg, 428128.7.peg.2154, 428128.7.524_3.peg, 428128.7.peg.2345, 428128.7.peg.2153, 428128.7.peg.2156, 428128.7.peg.1251, 428128.7.peg.1252, 428128.7.peg.1161, 428128.7.peg.1442, 428128.7.peg.1728, 428128.7.peg.1955, 428128.7.peg.2346, 428128.7.peg.82

Subsystem: Cell Envelope Biosynthesis